One subsystem of Path2Models BMID000000142012, a genome-scale metabolic model of Paenibacillus sp. (strain JDR-2): 18 reactions and 15 genes.
The model assigns no subsystems; reactions are grouped by the KEGG pathway of their KEGG reaction, so a group may be only a fragment of its pathway. Arrows are two-way because the pipeline did not curate directions.

- H2O + NADP(+) + 2-Polyprenyl-6-hydroxyphenol <-> H(+) + dioxygen + 2-Polyprenylphenol + NADPH in the intracellular. 2-polyprenylphenol,NADPH:oxygen oxidoreductase (6-hydroxylating), encoded by Pjdr2_2039.
- H(+) + 4-Hydroxy-3-polyprenylbenzoate <-> CO(2) + 2-Polyprenylphenol in the intracellular. 4-hydroxy-3-polyprenylbenzoate carboxy-lyase (EC 4.1.1.-), encoded by Pjdr2_2409.
- H(+) + 4-hydroxy-3-octaprenylbenzoate <-> CO(2) + 2-octaprenylphenol in the intracellular. 3-octaprenyl-4-hydroxybenzoate carboxy-lyase (EC 4.1.1.-), encoded by Pjdr2_2409 or MetaCyc_GH5H_2495_MONOMER or MetaCyc_GH5H_4955_MONOMER.
- 3-(all-trans-octaprenyl)benzene-1,2-diol + H2O + NADP(+) <-> H(+) + 2-octaprenylphenol + dioxygen + NADPH in the intracellular. R04987 (EC 1.14.13.-), encoded by Pjdr2_2039 or MetaCyc_GH5H_2123_MONOMER.
- 1,4-dihydroxy-2-naphthoate + all-trans-Octaprenyl diphosphate <-> diphosphate(3-) + CO(2) + 2-Demethylmenaquinone in the intracellular. all-trans-polyprenyl diphosphate:1,4-dihydroxy-2-naphthoate polyprenyltransferase (EC 2.5.1.74), encoded by Pjdr2_3927.
- H(+) + S-adenosyl-L-homocysteine + Menaquinone <-> S-adenosyl-L-methionine + 2-Demethylmenaquinone in the intracellular. S-adenosyl-L-methione:demethylmenaquinone methyltransferase (EC 2.1.1.163), encoded by Pjdr2_2407.
- H(+) + Phylloquinone + S-adenosyl-L-homocysteine <-> S-adenosyl-L-methionine + demethylphylloquinone in the intracellular. R06859 (EC 2.1.1.163), encoded by Pjdr2_2407.
- 1,4-dihydroxy-2-naphthoate + Phytyl diphosphate <-> diphosphate(3-) + CO(2) + demethylphylloquinone in the intracellular. R06858 (EC 2.5.1.-), encoded by Pjdr2_3927.
- H(+) + diphosphate(3-) + 4-Hydroxy-3-polyprenylbenzoate <-> 4-hydroxybenzoate + all-trans-Polyprenyl diphosphate in the intracellular. Polyisopentenylpyrolinate:4-hydroxybenzoate nonaprenyltransferase (EC 2.5.1.-, 2.5.1.39), encoded by Pjdr2_2408.
- 4-hydroxybenzoate + all-trans-Octaprenyl diphosphate <-> diphosphate(3-) + 4-hydroxy-3-octaprenylbenzoate in the intracellular. all-trans-octaprenyl-diphosphate:4-hydroxybenzoate 3-octaprenyltransferase (EC 2.5.1.-, 2.5.1.39), encoded by Pjdr2_2408 or MetaCyc_GH5H_465_MONOMER or MetaCyc_GH5H_4020_MONOMER.
- all-trans-Hexaprenyl diphosphate + 4-hydroxybenzoate <-> diphosphate(3-) + 3-hexaprenyl-4-hydroxybenzoate in the intracellular. R05616 (EC 2.5.1.-, 2.5.1.39), no gene assigned.
- H(+) + diphosphate(3-) + nonaprenyl-4-hydroxybenzoate <-> 4-hydroxybenzoate + Solanesyl diphosphate in the intracellular. solanesyl-diphosphate:4-hydroxybenzoate nonaprenyltransferase (EC 2.5.1.39), no gene assigned.
- S-adenosyl-L-homocysteine + 2-Polyprenyl-3-methyl-6-methoxy-1,4-benzoquinone <-> S-adenosyl-L-methionine + 2-Polyprenyl-6-methoxy-1,4-benzoquinone in the intracellular. R08774 (EC 2.1.1.201), encoded by Pjdr2_2407.
- H(+) + S-adenosyl-L-homocysteine + 2-Octaprenyl-3-methyl-6-methoxy-1,4-benzoquinone <-> S-adenosyl-L-methionine + 6-methoxy-2-octaprenyl-1,4-benzoquinone in the intracellular. methyltransferase (EC 2.1.1.163, 2.1.1.201), encoded by Pjdr2_2407.
- H(+) + 2-methoxy-6-(all-trans-octaprenyl)phenol + S-adenosyl-L-homocysteine <-> S-adenosyl-L-methionine + 3-(all-trans-octaprenyl)benzene-1,2-diol in the intracellular. S-adenosyl-L-methionine:3-(all-trans-octaprenyl)benzene-1,2-diol 2-O-methyltransferase (EC 2.1.1.222, 2.1.1.64), encoded by MetaCyc_GH5H_3370_MONOMER.
- H(+) + NADH(2-) + Menaquinone <-> NAD(+) + Menaquinol in the intracellular. NADH:menaquinone oxidoreductase (EC 1.6.5.2), encoded by Pjdr2_0582 or Pjdr2_5083.
- H(+) + NADH(2-) + Phylloquinone <-> phyllohydroquinone + NAD(+) in the intracellular. NADH:phylloquinone oxidoreductase (EC 1.6.5.2), encoded by Pjdr2_0582 or Pjdr2_5083.
- 2-oxoglutarate + L-tyrosine zwitterion <-> 3-(4-hydroxyphenyl)pyruvate + L-glutamate in the intracellular. L-tyrosine:2-oxoglutarate aminotransferase (EC 2.6.1.1, 2.6.1.5, 2.6.1.57, 2.6.1.9), encoded by Pjdr2_2423 or Pjdr2_5865.

Genes: Pjdr2_2039, MetaCyc_GH5H_2123_MONOMER, Pjdr2_2409, MetaCyc_GH5H_2495_MONOMER, MetaCyc_GH5H_4955_MONOMER, Pjdr2_2408, MetaCyc_GH5H_465_MONOMER, MetaCyc_GH5H_4020_MONOMER, Pjdr2_2407, Pjdr2_3927, Pjdr2_0582, Pjdr2_5083, Pjdr2_2423, Pjdr2_5865, MetaCyc_GH5H_3370_MONOMER

Subsystem: Ubiquinone and other terpenoid-quinone biosynthesis